# Cyclopropane Fatty Acid (CFA) Biosynthesis (SMP0328503, PW334192)

Organism: Escherichia coli O157:H7 str. EC4115
Category: Metabolite Pathway / Metabolic
Propagated by homology from SMP0002121

## Summary
Cyclopropane fatty acids (CFA) are synthesized by the modification of an unsaturated bond of acyl chains of phospholipid bilayers by methylenation via cyclopropane fatty acyl phospholipid synthase. CFA phospholipid synthase is a unique enzyme in that it acts on the nonpolar part of the phospholipids. The bond that is modified is about nine to eleven carbon atoms from the glycerol backbone. S-adenosyl-L-methionine donates a methylene group to the cis double bond of the unsaturated fatty acid. CFA synthase acts on phosphatidylethanolamine, phosphatidylglycerol and phosphatidylcholine. Cyclopropane fatty acids in the cytoplasmic membrane protect cells from ethanol, high osmotic pressure and other environmental stressors.

## References
PMID 1445840, PMID 9097039, PMID 9278503